TFA model of The Consensus Genome-Scale Metabolic Model of Yeast (SchubertP/DeleteriousGenes): Alanine, aspartate and glutamate metabolism
Organism: Saccharomyces cerevisiae S288C
27 reactions and 26 genes.

- H2O [extracellular] + L-asparagine [extracellular] => ammonium [extracellular] + L-aspartate [extracellular] + flux forward coupling for R_ASNNe [cytoplasm]. L-asparaginase (EC 3.5.1.1), encoded by ASP3-1 [YLR155C] or ASP3-2 [YLR157C] or ASP3-3 [YLR158C] or ASP3-4 [YLR160C]. PMID 3042786. Closed in the default model.
- 1-pyrroline-5-carboxylate [mitochondrion] + 2 H2O [mitochondrion] + NAD [mitochondrion] => H+ [mitochondrion] + L-glutamate [mitochondrion] + NADH [mitochondrion] + flux forward coupling for R_P5CDm [cytoplasm]. 1-pyrroline-5-carboxylate dehydrogenase (EC 1.2.1.88), encoded by PUT2 [YHR037W]. PMID 387737.
- L-glutamate [mitochondrion] + oxaloacetate [mitochondrion] => 2-oxoglutarate [mitochondrion] + L-aspartate [mitochondrion] + flux forward coupling for R_ASPTAm [cytoplasm]. aspartate transaminase (EC 2.6.1.1), encoded by AAT1 [YKL106W]. PMID 1482685. Closed in the default model.
- 2-oxoglutarate [mitochondrion] + L-alanine [mitochondrion] => L-glutamate [mitochondrion] + pyruvate [mitochondrion] + flux forward coupling for R_ALATA_Lm [cytoplasm]. L-alanine transaminase (EC 2.6.1.2), encoded by ALT1 [YLR089C].
- L-glutamate [mitochondrion] + pyruvate [mitochondrion] => 2-oxoglutarate [mitochondrion] + L-alanine [mitochondrion] + flux reverse coupling for R_ALATA_Lm [cytoplasm]. L-alanine transaminase (rev) (EC 2.6.1.2), encoded by ALT1 [YLR089C].
- 2-oxoglutarate + gamma-aminobutyrate => L-glutamate + succinic semialdehyde in the cytoplasm. 4-aminobutyrate transaminase (EC 2.6.1.19), encoded by UGA1 [YGR019W]. PMID 10590462.
- ammonium + ATP + L-glutamate => ADP + H+ + L-glutamine + phosphate + flux forward coupling for R_GLNS in the cytoplasm. glutamine synthetase (EC 6.3.1.2), encoded by GLN1 [YPR035W]. PMID 9611819.
- ATP + H2O + L-aspartate + L-glutamine => AMP + diphosphate + H+ + L-asparagine + L-glutamate + flux forward coupling for R_ASNS1 in the cytoplasm. asparagine synthase (glutamine-hydrolysing) (EC 6.3.5.4), encoded by ASN2 [YGR124W] or ASN1 [YPR145W]. PMID 9881155.
- H2O + L-asparagine => ammonium + L-aspartate + flux forward coupling for R_ASNN in the cytoplasm. L-asparaginase (EC 3.5.1.1), encoded by ASP1 [YDR321W]. PMID 8026756.
- 2-oxoglutarate + L-aspartate => L-glutamate + oxaloacetate + flux forward coupling for R_ASPTA in the cytoplasm. aspartate transaminase (EC 2.6.1.1), encoded by AAT2 [YLR027C]. PMID 1859361.
- H+ + L-glutamate => CO2 + gamma-aminobutyrate in the cytoplasm. glutamate decarboxylase (EC 4.1.1.15), encoded by GAD1 [YMR250W]. PMID 11031268.
- H2O + L-glutamate + NAD => 2-oxoglutarate + ammonium + H+ + NADH + flux forward coupling for R_GLUDxi in the cytoplasm. glutamate dehydrogenase (NAD) (EC 1.4.1.2), encoded by GDH2 [YDL215C]. PMID 14554197.
- 2-oxoglutarate + L-alanine => L-glutamate + pyruvate + flux forward coupling for R_ALATA_L in the cytoplasm. L-Alanine:2-oxoglutarate aminotransferase (EC 2.6.1.2), encoded by ALT2 [YDR111C].
- L-glutamate + pyruvate => 2-oxoglutarate + L-alanine + flux reverse coupling for R_ALATA_L in the cytoplasm. L-Alanine:2-oxoglutarate aminotransferase (rev) (EC 2.6.1.2), encoded by ALT2 [YDR111C].
- 2-oxoglutarate + ammonium + H+ + NADPH => H2O + L-glutamate + NADP(+) + flux forward coupling for R_GLUDy in the cytoplasm. glutamate dehydrogenase (NADP) (EC 1.4.1.4), encoded by GDH3 [YAL062W] or GDH1 [YOR375C].
- L-glutamate + oxaloacetate => 2-oxoglutarate + L-aspartate + flux reverse coupling for R_ASPTA in the cytoplasm. aspartate transaminase (rev) (EC 2.6.1.1), encoded by AAT2 [YLR027C]. PMID 1859361.
- 2-oxoglutarate + H+ + L-glutamine + NADH => 2 L-glutamate + NAD + flux forward coupling for R_GLUSx in the cytoplasm. glutamate synthase (NADH2) (EC 1.4.1.14), encoded by GLT1 [YDL171C]. PMID 9657994. Closed in the default model.
- 2-oxoglutarate + ammonium => H2O + 2-Oxoglutaramate + flux reverse coupling for R_r0085 in the cytoplasm. Monoamide of a dicarboxylic acid amidohydrolase (rev) (EC 3.5.1.3), encoded by NIT3 [YLR351C].
- H2O + 2-Oxoglutaramate => 2-oxoglutarate + ammonium + flux forward coupling for R_r0085 in the cytoplasm. Monoamide of a dicarboxylic acid amidohydrolase (EC 3.5.1.3), encoded by NIT3 [YLR351C].
- H2O + NADP(+) + succinic semialdehyde => 2 H+ + NADPH + succinate + flux forward coupling for R_SSALy in the cytoplasm. succinate-semialdehyde dehydrogenase (NADP) (EC 1.2.1.16), encoded by UGA2 [YBR006W]. PMID 11031268.
- glyoxylate + L-alanine => L-glycine + pyruvate in the cytoplasm. alanine glyoxylate aminotransferase (EC 2.6.1.44), encoded by AGX1 [YFL030W].
- ammonium + oxaloacetate => Threo-3-hydroxy-L-aspartate + flux reverse coupling for R_r_4206 in the cytoplasm. threo-3-hydroxy-L-aspartate ammonia-lyase (rev) (EC 4.3.1.16), encoded by SRY1 [YKL218C].
- Threo-3-hydroxy-L-aspartate => ammonium + oxaloacetate + flux forward coupling for R_r_4206 in the cytoplasm. threo-3-hydroxy-L-aspartate ammonia-lyase (EC 4.3.1.16), encoded by SRY1 [YKL218C].
- D-fructose 6-phosphate + L-glutamine => alpha-D-glucosamine 6-phosphate + L-glutamate in the cytoplasm. glutamine-fructose-6-phosphate transaminase (EC 2.6.1.16), encoded by GFA1 [YKL104C]. PMID 2656689.
- H2O + L-glutamine => ammonium + L-glutamate + flux forward coupling for R_GLUN in the cytoplasm. glutaminase (EC 1.4.1.13, 1.4.7.1, 3.5.1.2), encoded by SNO3 [YFL060C] or SNO2 [YNL334C]. PMID 3309138.
- 2-oxoglutarate [peroxisome] + L-aspartate [peroxisome] => L-glutamate [peroxisome] + oxaloacetate [peroxisome] + flux forward coupling for R_ASPTAp [cytoplasm]. aspartate transaminase (EC 2.6.1.1), encoded by AAT2 [YLR027C]. PMID 9288922.
- L-glutamate [peroxisome] + oxaloacetate [peroxisome] => 2-oxoglutarate [peroxisome] + L-aspartate [peroxisome] + flux reverse coupling for R_ASPTAp [cytoplasm]. aspartate transaminase (rev) (EC 2.6.1.1), encoded by AAT2 [YLR027C]. PMID 9288922.

Genes: UGA1, AGX1, ALT2, ALT1, ASP1, ASP3-1, ASP3-2, ASP3-3, ASP3-4, ASN2, ASN1, AAT2, AAT1, GFA1, GLN1, GAD1, GDH2, GDH3, GDH1, SNO3, SNO2, GLT1, PUT2, UGA2, NIT3, SRY1